KBase model GCF_000187005.1: Amino sugar and nucleotide sugar metabolism
Organism: Thermus scotoductus SA-01
11 reactions and 10 genes.
The model file names no subsystems; reactions are grouped by the subsystem or pathway that their identifiers have in BiGG, VMH, KEGG or MetaCyc, so a group may be only a fragment of its pathway.

reaction | equation | compartment | EC | gene rule | PMID
N-Acetyl-D-glucosamine-6-phosphate amidohydrolase | H2O + N-Acetyl-D-glucosamine 6-phosphate <=> Acetate + D-Glucosamine phosphate | cytosol | 3.5.1.25 | TSC_RS05310 | -
D-glucosamine-6-phosphate aminohydrolase (ketol isomerizing) | H2O + D-Glucosamine phosphate => NH3 + D-fructose-6-phosphate | cytosol | 3.5.99.6 | TSC_RS09725 | -
D-Glucosamine 1-phosphate 1,6-phosphomutase | D-Glucosamine1-phosphate <=> D-Glucosamine phosphate | cytosol | 5.4.2.10 | TSC_RS04615 and TSC_RS02740 | -
UDP-N-acetylmuramate:NADP+ oxidoreductase | NADP + UDP-MurNAc <=> NADPH + H+ + UDP-N-acetylglucosamine enolpyruvate | cytosol | 1.1.1.158, 1.3.1.98 | TSC_RS07125 | -
Phosphoenolpyruvate:UDP-N-acetyl-D-glucosamine 1-carboxyvinyl-transferase | UDP-N-acetylglucosamine + Phosphoenolpyruvate <=> Phosphate + UDP-N-acetylglucosamine enolpyruvate | cytosol | 2.5.1.7 | TSC_RS03225 | -
chitobiose N-acetylglucosaminohydrolase | H2O + Chitobiose => 2 N-Acetyl-D-glucosamine | cytosol | 3.2.1.52 | TSC_RS05335 | -
Acetyl-CoA:D-glucosamine-1-phosphate N-acetyltransferase | Acetyl-CoA + D-Glucosamine1-phosphate => CoA + H+ + N-Acetyl-D-glucosamine1-phosphate | cytosol | 2.3.1.157 | TSC_RS11250 | -
UTP:N-acetyl-alpha-D-glucosamine-1-phosphate uridylyltransferase | UTP + N-Acetyl-D-glucosamine1-phosphate <=> PPi + UDP-N-acetylglucosamine | cytosol | 2.7.7.23 | TSC_RS11250 | -
UDP-N-acetyl-D-glucosamine 2-epimerase | H2O + UDP-N-acetylglucosamine => UDP + N-Acetyl-D-mannosamine | cytosol | 3.2.1.183, 5.1.3.14 | TSC_RS02595 | -
UDP-N-acetyl-D-glucosamine 4-epimerase | UDP-N-acetylglucosamine <=> UDP-N-acetyl-D-galactosamine | cytosol | 5.1.3.2, 5.1.3.7 | TSC_RS04710 | -
UDP-N-acetyl-D-glucosamine 2-epimerase | UDP-N-acetylglucosamine <=> UDP-N-acetyl-D-mannosamine | cytosol | 5.1.3.14 | TSC_RS02595 | -

Genes: TSC_RS02595, TSC_RS04710, TSC_RS05310, TSC_RS09725, TSC_RS07125, TSC_RS03225, TSC_RS05335, TSC_RS11250, TSC_RS04615, TSC_RS02740